Biosynthesis of secondary metabolites - Yersinia ruckeri Big Creek 74 (serotype O2) (part 2 of 3)
KEGG pathway yrb01110
Organism: Yersinia ruckeri Big Creek 74 (serotype O2) (Prokaryotes > Bacteria > Enterobacteria > Yersinia)
Derived from the reference map by orthology, which does not show that the pathway is active here.

Leucine biosynthesis, 2-oxoisovalerate => 2-oxoisocaproate (module M00432, complete in this genome)
(2) alpha-Isopropylmalate <=> (2R,3S)-3-Isopropylmalate. alpha-Isopropylmalate <=> 2-Isopropylmaleate + H2O (R03968, EC 4.2.1.33). Catalysed by 3-isopropylmalate/(R)-2-methylmalate dehydratase large subunit: UGYR_13065; 3-isopropylmalate/(R)-2-methylmalate dehydratase small subunit: leuD (UGYR_13060). Then: (2R,3S)-3-Isopropylmalate <=> 2-Isopropylmaleate + H2O (R04001, EC 4.2.1.33). Catalysed by 3-isopropylmalate/(R)-2-methylmalate dehydratase large subunit: UGYR_13065; 3-isopropylmalate/(R)-2-methylmalate dehydratase small subunit: leuD.
(3) (2R,3S)-3-Isopropylmalate => 4-Methyl-2-oxopentanoate. (2R,3S)-3-Isopropylmalate + NAD+ <=> (2S)-2-Isopropyl-3-oxosuccinate + NADH + H+ (R04426, EC 1.1.1.85). Catalysed by 3-isopropylmalate dehydrogenase: UGYR_13070. Then: 4-Methyl-2-oxopentanoate + CO2 <=> (2S)-2-Isopropyl-3-oxosuccinate (R01652). Non-enzymatic.

Phenylalanine biosynthesis, chorismate => phenylpyruvate => phenylalanine (module M00024, complete in this genome)
(1) Chorismate <=> Prephenate (R01715, EC 5.4.99.5). Catalysed by chorismate mutase: UGYR_05480; chorismate mutase / prephenate dehydratase: pheA (UGYR_14045); chorismate mutase / prephenate dehydrogenase: tyrA (UGYR_14040).
(2) Prephenate <=> Phenylpyruvate. Prephenate <=> Phenylpyruvate + H2O + CO2 (R01373, EC 4.2.1.51). Catalysed by chorismate mutase / prephenate dehydratase: pheA.
(3) Phenylpyruvate <=> L-Phenylalanine. L-Phenylalanine + 2-Oxoglutarate <=> Phenylpyruvate + L-Glutamate (R00694, EC 2.6.1.1, 2.6.1.57, 2.6.1.9). Catalysed by aspartate aminotransferase: UGYR_16590; histidinol-phosphate aminotransferase: UGYR_16170; aromatic-amino-acid transaminase: UGYR_08400.

Cysteine biosynthesis, serine => cysteine (module M00021, complete in this genome)
(1) L-Serine <=> O-Acetyl-L-serine. L-Serine + Acetyl-CoA <=> O-Acetyl-L-serine + CoA (R00586, EC 2.3.1.30). Catalysed by serine O-acetyltransferase: cysE (UGYR_09805).
(2) O-Acetyl-L-serine + Hydrogen sulfide <=> L-Cysteine. O-Acetyl-L-serine + Hydrogen sulfide <=> L-Cysteine + Acetate (R00897, EC 2.5.1.47). Catalysed by cysteine synthase: UGYR_05315, UGYR_11205, UGYR_14580.

C5 isoprenoid biosynthesis, non-mevalonate pathway (module M00096, partly present)
(1) D-Glyceraldehyde 3-phosphate + Pyruvate <=> 1-Deoxy-D-xylulose 5-phosphate. Pyruvate + D-Glyceraldehyde 3-phosphate <=> 1-Deoxy-D-xylulose 5-phosphate + CO2 (R05636, EC 2.2.1.7). Catalysed by 1-deoxy-D-xylulose-5-phosphate synthase: UGYR_14420.
(2) 1-Deoxy-D-xylulose 5-phosphate <=> 2-C-Methyl-D-erythritol 4-phosphate. 2-C-Methyl-D-erythritol 4-phosphate + NADP+ <=> 1-Deoxy-D-xylulose 5-phosphate + NADPH + H+ (R05688, EC 1.1.1.267). Catalysed by 1-deoxy-D-xylulose-5-phosphate reductoisomerase: UGYR_06685.
(3) 2-C-Methyl-D-erythritol 4-phosphate <=> 4-(Cytidine 5'-diphospho)-2-C-methyl-D-erythritol. 2-C-Methyl-D-erythritol 4-phosphate + CTP <=> 4-(Cytidine 5'-diphospho)-2-C-methyl-D-erythritol + Diphosphate (R05633, EC 2.7.7.60). Catalysed by 2-C-methyl-D-erythritol 4-phosphate cytidylyltransferase: UGYR_13555.
(4) 4-(Cytidine 5'-diphospho)-2-C-methyl-D-erythritol <=> 2-Phospho-4-(cytidine 5'-diphospho)-2-C-methyl-D-erythritol. 4-(Cytidine 5'-diphospho)-2-C-methyl-D-erythritol + ATP <=> 2-Phospho-4-(cytidine 5'-diphospho)-2-C-methyl-D-erythritol + ADP (R05634, EC 2.7.1.148). Catalysed by 4-diphosphocytidyl-2-C-methyl-D-erythritol kinase: UGYR_00785.
(5) 2-Phospho-4-(cytidine 5'-diphospho)-2-C-methyl-D-erythritol <=> 2-C-Methyl-D-erythritol 2,4-cyclodiphosphate. 2-Phospho-4-(cytidine 5'-diphospho)-2-C-methyl-D-erythritol <=> 2-C-Methyl-D-erythritol 2,4-cyclodiphosphate + CMP (R05637, EC 4.6.1.12). Catalysed by 2-C-methyl-D-erythritol 2,4-cyclodiphosphate synthase: ispF (UGYR_13560).
(6) 2-C-Methyl-D-erythritol 2,4-cyclodiphosphate <=> 1-Hydroxy-2-methyl-2-butenyl 4-diphosphate. 2-C-Methyl-D-erythritol 2,4-cyclodiphosphate + 2 Reduced ferredoxin <=> 1-Hydroxy-2-methyl-2-butenyl 4-diphosphate + H2O + 2 Oxidized ferredoxin (R08689, EC 1.17.7.1). Catalysed by (E)-4-hydroxy-3-methylbut-2-enyl-diphosphate synthase: UGYR_05835. Alternatively: 1-Hydroxy-2-methyl-2-butenyl 4-diphosphate + H2O + Oxidized flavodoxin <=> 2-C-Methyl-D-erythritol 2,4-cyclodiphosphate + Reduced flavodoxin (R10859, EC 1.17.7.3). Catalysed by (E)-4-hydroxy-3-methylbut-2-enyl-diphosphate synthase: UGYR_05835.
(7) 1-Hydroxy-2-methyl-2-butenyl 4-diphosphate <=> Isopentenyl diphosphate. 1-Hydroxy-2-methyl-2-butenyl 4-diphosphate + 2 Reduced ferredoxin + 2 H+ <=> Isopentenyl diphosphate + 2 Oxidized ferredoxin + H2O (R05884, EC 1.17.7.4). Catalysed by 4-hydroxy-3-methylbut-2-en-1-yl diphosphate reductase: ispH (UGYR_12935).
(8) Isopentenyl diphosphate <=> Dimethylallyl diphosphate. Reaction R01123. No gene is listed for this step.

Lysine biosynthesis, DAP aminotransferase pathway, aspartate => lysine (module M00527, partly present)
(1) L-Aspartate <=> 4-Phospho-L-aspartate. Reaction R00480 (UGYR_08505, thrA, metL), as in step 1 of module M00018.
(2) 4-Phospho-L-aspartate <=> L-Aspartate 4-semialdehyde. Reaction R02291 (UGYR_10860), as in step 2 of module M00018.
(3) L-Aspartate 4-semialdehyde <=> (2S,4S)-4-Hydroxy-2,3,4,5-tetrahydrodipicolinate. L-Aspartate 4-semialdehyde + Pyruvate <=> (2S,4S)-4-Hydroxy-2,3,4,5-tetrahydrodipicolinate + H2O (R10147, EC 4.3.3.7). Catalysed by 4-hydroxy-tetrahydrodipicolinate synthase: UGYR_05530.
(4) (2S,4S)-4-Hydroxy-2,3,4,5-tetrahydrodipicolinate <=> 2,3,4,5-Tetrahydrodipicolinate. 2,3,4,5-Tetrahydrodipicolinate + NAD+ + H2O <=> (2S,4S)-4-Hydroxy-2,3,4,5-tetrahydrodipicolinate + NADH + H+ (R04198, EC 1.17.1.8). Catalysed by 4-hydroxy-tetrahydrodipicolinate reductase: UGYR_12940. Alternatively: 2,3,4,5-Tetrahydrodipicolinate + NADP+ + H2O <=> (2S,4S)-4-Hydroxy-2,3,4,5-tetrahydrodipicolinate + NADPH + H+ (R04199, EC 1.17.1.8). Catalysed by 4-hydroxy-tetrahydrodipicolinate reductase: UGYR_12940.
(5) 2,3,4,5-Tetrahydrodipicolinate <=> LL-2,6-Diaminoheptanedioate. Reaction R07613. No gene is listed for this step.
(6) LL-2,6-Diaminoheptanedioate <=> meso-2,6-Diaminoheptanedioate (R02735, EC 5.1.1.7). Catalysed by diaminopimelate epimerase: dapF (UGYR_09290).
(7) meso-2,6-Diaminoheptanedioate <=> L-Lysine. meso-2,6-Diaminoheptanedioate <=> L-Lysine + CO2 (R00451, EC 4.1.1.20). Catalysed by diaminopimelate decarboxylase: UGYR_06925.

Ornithine-ammonia cycle (module M00978, partly present)
(1) Ammonia <=> L-Glutamine. ATP + L-Glutamate + Ammonia <=> ADP + Orthophosphate + L-Glutamine (R00253, EC 6.3.1.2). Catalysed by glutamine synthetase: glnA (UGYR_10055).
(2) L-Glutamine <=> Carbamoyl phosphate. 2 ATP + L-Glutamine + HCO3- + H2O <=> 2 ADP + Orthophosphate + L-Glutamate + Carbamoyl phosphate (R00575, EC 6.3.5.5). Catalysed by carbamoyl-phosphate synthase large subunit: carB (UGYR_12950); carbamoyl-phosphate synthase small subunit: UGYR_12945.
(3) Carbamoyl phosphate <=> L-Citrulline. Carbamoyl phosphate + L-Ornithine <=> Orthophosphate + L-Citrulline (R01398, EC 2.1.3.3). Catalysed by ornithine carbamoyltransferase: UGYR_12220.
(4) L-Citrulline <=> N-(L-Arginino)succinate. ATP + L-Citrulline + L-Aspartate <=> AMP + Diphosphate + N-(L-Arginino)succinate (R01954, EC 6.3.4.5). Catalysed by argininosuccinate synthase: UGYR_09625.
(5) N-(L-Arginino)succinate <=> L-Arginine. N-(L-Arginino)succinate <=> Fumarate + L-Arginine (R01086, EC 4.3.2.1). Catalysed by argininosuccinate lyase: UGYR_09620.
(6) L-Arginine <=> CO2 + Ammonia. Reaction R13308. No gene is listed for this step.

Trehalose biosynthesis, D-glucose-1P => trehalose (module M00565, partly present)
(1) D-Glucose 1-phosphate <=> ADP-glucose. ATP + D-Glucose 1-phosphate <=> Diphosphate + ADP-glucose (R00948, EC 2.7.7.27). Catalysed by glucose-1-phosphate adenylyltransferase: glgC (UGYR_10880).
(2) ADP-glucose <=> Amylose. ADP-glucose + Amylose <=> ADP + Amylose (R02421, EC 2.4.1.21). Catalysed by starch synthase: glgA (UGYR_10885).
(3) Amylose <=> Starch (R02110, EC 2.4.1.18). Catalysed by 1,4-alpha-glucan branching enzyme: UGYR_10870.
(4) Starch <=> Maltodextrin. Reaction R11261. No gene is listed for this step.
(5) Maltodextrin <=> 1-alpha-D-[(1->4)-alpha-D-Glucosyl](n-1)-alpha-D-glucopyranoside. Reaction R01824. No gene is listed for this step.
(6) 1-alpha-D-[(1->4)-alpha-D-Glucosyl](n-1)-alpha-D-glucopyranoside <=> alpha,alpha-Trehalose. Reaction R11256. No gene is listed for this step.

dTDP-L-Rha biosynthesis, Glc-1P => dTDP-L-Rha (module M00793, partly present)
(1) D-Glucose 1-phosphate <=> dTDP-glucose. dTTP + D-Glucose 1-phosphate <=> Diphosphate + dTDP-glucose (R02328, EC 2.7.7.24). Catalysed by glucose-1-phosphate thymidylyltransferase: UGYR_09390.
(2) dTDP-glucose <=> dTDP-4-oxo-6-deoxy-D-glucose. dTDP-glucose <=> dTDP-4-oxo-6-deoxy-D-glucose + H2O (R06513, EC 4.2.1.46). Catalysed by dTDP-glucose 4,6-dehydratase: UGYR_09395.
(3) dTDP-4-oxo-6-deoxy-D-glucose <=> dTDP-4-dehydro-beta-L-rhamnose. Reaction R06514. No gene is listed for this step.
(4) dTDP-4-dehydro-beta-L-rhamnose <=> dTDP-L-rhamnose. dTDP-L-rhamnose + NADP+ <=> dTDP-4-dehydro-beta-L-rhamnose + NADPH + H+ (R02777, EC 1.1.1.133). Catalysed by dTDP-4-dehydrorhamnose reductase: UGYR_14785.

C10-C20 isoprenoid biosynthesis, bacteria (module M00364, partly present)
(1) Dimethylallyl diphosphate + Isopentenyl diphosphate <=> Geranyl diphosphate. Dimethylallyl diphosphate + Isopentenyl diphosphate <=> Diphosphate + Geranyl diphosphate (R01658, EC 2.5.1.1). Catalysed by farnesyl diphosphate synthase: UGYR_14425.
(2) Geranyl diphosphate + Isopentenyl diphosphate <=> trans,trans-Farnesyl diphosphate. Geranyl diphosphate + Isopentenyl diphosphate <=> Diphosphate + trans,trans-Farnesyl diphosphate (R02003, EC 2.5.1.10). Catalysed by farnesyl diphosphate synthase: UGYR_14425.
(3) trans,trans-Farnesyl diphosphate + Isopentenyl diphosphate <=> Geranylgeranyl diphosphate. Reaction R02061. No gene is listed for this step.

Further reactions
* 3-Oxo-OPC8-CoA <=> OPC6-CoA. OPC6-CoA + Acetyl-CoA <=> CoA + 3-Oxo-OPC8-CoA (R07891, EC 2.3.1.16). Catalysed by acetyl-CoA acyltransferase: UGYR_05085, fadA (UGYR_08900).
* 3-Oxo-OPC6-CoA <=> OPC4-CoA. OPC4-CoA + Acetyl-CoA <=> CoA + 3-Oxo-OPC6-CoA (R07895, EC 2.3.1.16). Catalysed by acetyl-CoA acyltransferase: UGYR_05085, fadA.
* 3-Oxo-OPC4-CoA <=> (+)-7-Isojasmonic acid CoA. (+)-7-Isojasmonic acid CoA + Acetyl-CoA <=> CoA + 3-Oxo-OPC4-CoA (R07899, EC 2.3.1.16). Catalysed by acetyl-CoA acyltransferase: UGYR_05085, fadA.
* Acetyl-CoA <=> Acetoacetyl-CoA. 2 Acetyl-CoA <=> CoA + Acetoacetyl-CoA (R00238, EC 2.3.1.16). Catalysed by acetyl-CoA acyltransferase: UGYR_05085, fadA.
* trans-Anhydromevalonate 5-phosphate <=> Isopentenyl phosphate. trans-Anhydromevalonate 5-phosphate <=> Isopentenyl phosphate + CO2 (R12895, EC 4.1.1.126). Catalysed by flavin prenyltransferase: UGYR_04920.
* 2-Phosphoglycolate <=> Glycolate. 2-Phosphoglycolate + H2O <=> Glycolate + Orthophosphate (R01334, EC 3.1.3.18). Catalysed by phosphoglycolate phosphatase: UGYR_11090.
* Hydrogen peroxide <=> Oxygen. 2 Hydrogen peroxide <=> Oxygen + 2 H2O (R00009, EC 1.11.1.6). Catalysed by catalase: UGYR_04695, UGYR_08915.
* Glycine <=> L-Serine. 5,10-Methylenetetrahydrofolate + Glycine + H2O <=> Tetrahydrofolate + L-Serine (R00945, EC 2.1.2.1). Catalysed by glycine hydroxymethyltransferase: UGYR_05955.
* Hydroxypyruvate <=> D-Glycerate. D-Glycerate + NAD+ <=> Hydroxypyruvate + NADH + H+ (R01388, EC 1.1.1.81). Catalysed by glyoxylate/hydroxypyruvate reductase: ghrA (UGYR_00865).
* Hydroxypyruvate <=> D-Glycerate. D-Glycerate + NADP+ <=> Hydroxypyruvate + NADPH + H+ (R01392, EC 1.1.1.79, 1.1.1.81). Catalysed by glyoxylate/hydroxypyruvate reductase: ghrA.
* Glycine <=> Ammonia. Glycine + Tetrahydrofolate + NAD+ <=> 5,10-Methylenetetrahydrofolate + Ammonia + CO2 + NADH + H+ (R01221, EC 1.4.1.27). Catalysed by glycine cleavage system P protein (glycine dehydrogenase): UGYR_07095; dihydrolipoyl dehydrogenase: UGYR_09580, UGYR_13290; glycine cleavage system T protein (aminomethyltransferase): gcvT (UGYR_07105); glycine cleavage system H protein: UGYR_07100.
* D-Fructose 6-phosphate <=> D-Mannose 6-phosphate. D-Mannose 6-phosphate <=> D-Fructose 6-phosphate (R00772, EC 5.3.1.8). Catalysed by mannose-6-phosphate isomerase: UGYR_01715.
* D-Mannose 1-phosphate <=> GDP-mannose. GTP + D-Mannose 1-phosphate <=> Diphosphate + GDP-mannose (R00885, EC 2.7.7.13). Catalysed by mannose-1-phosphate guanylyltransferase: UGYR_15025.
* Anthraniloyl-CoA <=> 2-Methylquinolin-4-ol. Anthraniloyl-CoA + 2 Malonyl-CoA <=> 2-Methylquinolin-4-ol + 3 CO2 + 3 CoA (R12049, EC 2.3.1.-). Catalysed by acyl carrier protein: UGYR_00280, UGYR_13800.
* Indoleglycerol phosphate <=> Indole. Indoleglycerol phosphate <=> Indole + D-Glyceraldehyde 3-phosphate (R02340, EC 4.2.1.20). Catalysed by tryptophan synthase alpha chain: UGYR_01490; tryptophan synthase beta chain: UGYR_01495.
* L-Methionine <=> S-Adenosyl-L-methionine. Orthophosphate + Diphosphate + S-Adenosyl-L-methionine <=> ATP + L-Methionine + H2O (R00177, EC 2.5.1.6). Catalysed by S-adenosylmethionine synthetase: UGYR_07200.
* L-4-Hydroxyphenylglycine + L-Arginine + L-Serine <=> Nocardicin G. 5 ATP + 3 L-4-Hydroxyphenylglycine + L-Arginine + L-Serine + H2O <=> 5 AMP + 5 Diphosphate + Nocardicin G + L-4-Hydroxyphenylglycyl-L-arginine (R10880). Catalysed by MbtH protein: UGYR_07470.
* L-Tryptophan <=> Tryptamine. L-Tryptophan <=> Tryptamine + CO2 (R00685, EC 4.1.1.105, 4.1.1.28). Catalysed by aromatic-L-amino-acid/L-tryptophan decarboxylase: UGYR_01810.
* Prephenate <=> L-Arogenate. Oxaloacetate + L-Arogenate <=> L-Aspartate + Prephenate (R01731, EC 2.6.1.57). Catalysed by aromatic-amino-acid transaminase: UGYR_08400.
* L-Arogenate <=> L-Phenylalanine. L-Arogenate <=> L-Phenylalanine + H2O + CO2 (R00691, EC 4.2.1.51). Catalysed by chorismate mutase / prephenate dehydratase: pheA.
* L-Lysine <=> Cadaverine. L-Lysine <=> Cadaverine + CO2 (R00462, EC 4.1.1.18). Catalysed by lysine decarboxylase: UGYR_03485.
* L-Glutamate + L-Cysteine => gamma-L-Glutamyl-L-cysteine. ATP + L-Glutamate + L-Cysteine <=> ADP + Orthophosphate + gamma-L-Glutamyl-L-cysteine (R00894, EC 6.3.2.2). Catalysed by glutamate---cysteine ligase: UGYR_13975.
* trans,trans-Farnesyl diphosphate <=> di-trans,poly-cis-Undecaprenyl diphosphate. trans,trans-Farnesyl diphosphate + 8 Isopentenyl diphosphate <=> di-trans,poly-cis-Undecaprenyl diphosphate + 8 Diphosphate (R06447, EC 2.5.1.31). Catalysed by undecaprenyl diphosphate synthase: UGYR_06680.
* trans,trans-Farnesyl diphosphate <=> all-trans-Octaprenyl diphosphate. trans,trans-Farnesyl diphosphate + 5 Isopentenyl diphosphate <=> all-trans-Octaprenyl diphosphate + 5 Diphosphate (R09248, EC 2.5.1.90). Catalysed by octaprenyl-diphosphate synthase: UGYR_11970.
* Acyl-carrier protein + Malonyl-CoA <=> Malonyl-[acyl-carrier protein]. Malonyl-CoA + Acyl-carrier protein <=> CoA + Malonyl-[acyl-carrier protein] (R01626, EC 2.3.1.39). Catalysed by [acyl-carrier-protein] S-malonyltransferase: UGYR_00270.
* Acetyl-CoA <=> Malonyl-CoA. ATP + Acetyl-CoA + HCO3- <=> ADP + Orthophosphate + Malonyl-CoA (R00742, EC 6.4.1.2). Catalysed by acetyl-CoA carboxylase, biotin carboxylase subunit: UGYR_08310; acetyl-CoA carboxylase carboxyl transferase subunit alpha: UGYR_06625; acetyl-CoA carboxylase carboxyl transferase subunit beta: UGYR_04945; acetyl-CoA carboxylase biotin carboxyl carrier protein: UGYR_08305.
* Acetate <=> Acetyl-CoA. ATP + Acetate + CoA <=> AMP + Diphosphate + Acetyl-CoA (R00235, EC 6.2.1.1). Catalysed by acetyl-CoA synthetase: UGYR_11555.
* Propanoyl-CoA + Acetyl-CoA <=> 2-Methylacetoacetyl-CoA. Propanoyl-CoA + Acetyl-CoA <=> CoA + 2-Methylacetoacetyl-CoA (R00927, EC 2.3.1.16). Catalysed by acetyl-CoA acyltransferase: UGYR_05085, fadA.
* Malonyl-CoA <=> Dodecanoyl-[acyl-carrier protein]. Malonyl-CoA + Acetyl-CoA <=> Dodecanoyl-[acyl-carrier protein] (R11671). Catalysed by 3-oxoacyl-[acyl-carrier protein] reductase: fabG (UGYR_00275); enoyl-[acyl-carrier protein] reductase I: UGYR_02140; [acyl-carrier-protein] S-malonyltransferase: UGYR_00270.
* L-Aspartate <=> Oxaloacetate. L-Aspartate + 2-Oxoglutarate <=> Oxaloacetate + L-Glutamate (R00355, EC 2.6.1.1). Catalysed by aspartate aminotransferase: UGYR_16590.
* Oxaloacetate <=> Phosphoenolpyruvate. ATP + Oxaloacetate <=> ADP + Phosphoenolpyruvate + CO2 (R00341, EC 4.1.1.49). Catalysed by phosphoenolpyruvate carboxykinase (ATP): UGYR_11005.
* Phosphoenolpyruvate + Glycerone <=> Pyruvate + Glycerone phosphate (R01012, EC 2.7.1.121). Catalysed by phosphoenolpyruvate---glycerone phosphotransferase subunit DhaK: UGYR_12665.
* Pyruvate <=> Phosphoenolpyruvate. ATP + Pyruvate + H2O <=> AMP + Phosphoenolpyruvate + Orthophosphate (R00199, EC 2.7.9.2). Catalysed by pyruvate, water dikinase: UGYR_02375.
* Pyruvate <=> Phosphoenolpyruvate. ATP + Pyruvate <=> ADP + Phosphoenolpyruvate (R00200, EC 2.7.1.40). Catalysed by pyruvate kinase: UGYR_01030, UGYR_02315.
* Pyruvate <=> Acetyl-CoA. Pyruvate + CoA + NAD+ <=> Acetyl-CoA + CO2 + NADH + H+ (R00209, EC 1.2.1.104). Catalysed by pyruvate dehydrogenase E1 component: aceE (UGYR_13280); dihydrolipoyl dehydrogenase: UGYR_09580, UGYR_13290; pyruvate dehydrogenase E2 component (dihydrolipoyllysine-residue acetyltransferase): aceF (UGYR_13285).
* Pyruvate <=> Acetyl-CoA. 2 Reduced ferredoxin + Acetyl-CoA + CO2 + 2 H+ <=> 2 Oxidized ferredoxin + Pyruvate + CoA (R01196, EC 1.2.7.1). Catalysed by pyruvate-ferredoxin/flavodoxin oxidoreductase: UGYR_02015.
* 4-Coumarate <=> 4-Hydroxystyrene. 4-Coumarate <=> 4-Hydroxystyrene + CO2 (R02952, EC 4.1.1.102). Catalysed by flavin prenyltransferase: UGYR_04920.
* 3,4-Dihydroxy-L-phenylalanine <=> Dopamine. 3,4-Dihydroxy-L-phenylalanine <=> Dopamine + CO2 (R02080, EC 4.1.1.28). Catalysed by aromatic-L-amino-acid/L-tryptophan decarboxylase: UGYR_01810.
* L-Tyrosine <=> 3-(4-Hydroxyphenyl)pyruvate. L-Tyrosine + 2-Oxoglutarate <=> 3-(4-Hydroxyphenyl)pyruvate + L-Glutamate (R00734, EC 2.6.1.1, 2.6.1.57, 2.6.1.9). Catalysed by aspartate aminotransferase: UGYR_16590; histidinol-phosphate aminotransferase: UGYR_16170; aromatic-amino-acid transaminase: UGYR_08400.
* L-Tyrosine <=> Tyramine. L-Tyrosine <=> Tyramine + CO2 (R00736, EC 4.1.1.28). Catalysed by aromatic-L-amino-acid/L-tryptophan decarboxylase: UGYR_01810.
* Dimethylallyl diphosphate <=> tRNA containing 6-isopentenyladenosine. Dimethylallyl diphosphate + tRNA adenine <=> Diphosphate + tRNA containing 6-isopentenyladenosine (R01122, EC 2.5.1.75). Catalysed by tRNA dimethylallyltransferase: miaA (UGYR_11750).
* Dimethylallyl diphosphate <=> 1-Hydroxy-2-methyl-2-butenyl 4-diphosphate. Dimethylallyl diphosphate + 2 Oxidized ferredoxin + H2O <=> 1-Hydroxy-2-methyl-2-butenyl 4-diphosphate + 2 Reduced ferredoxin + 2 H+ (R08210, EC 1.17.7.4). Catalysed by 4-hydroxy-3-methylbut-2-en-1-yl diphosphate reductase: ispH.
* Isochorismate <=> (2S,3S)-2,3-Dihydro-2,3-dihydroxybenzoate. Isochorismate + H2O <=> (2S,3S)-2,3-Dihydro-2,3-dihydroxybenzoate + Pyruvate (R03037, EC 3.3.2.1). Catalysed by bifunctional isochorismate lyase / aryl carrier protein: UGYR_07420.
* (2S,3S)-2,3-Dihydro-2,3-dihydroxybenzoate <=> 2,3-Dihydroxybenzoate. (2S,3S)-2,3-Dihydro-2,3-dihydroxybenzoate + NAD+ <=> 2,3-Dihydroxybenzoate + NADH + H+ (R01505, EC 1.3.1.28). Catalysed by 2,3-dihydro-2,3-dihydroxybenzoate dehydrogenase: UGYR_07415.
* 2,3-Dihydroxybenzoate <=> Enterochelin. 6 ATP + 3 2,3-Dihydroxybenzoate + 3 L-Serine <=> Enterochelin + 6 AMP + 6 Diphosphate (R07644, EC 6.3.2.14). Catalysed by bifunctional isochorismate lyase / aryl carrier protein: UGYR_07420; enterobactin synthetase component D / holo-[acyl-carrier protein] synthase: UGYR_03970; 2,3-dihydroxybenzoate---[aryl-carrier protein] ligase: entE (UGYR_07425).
* (S)-2-Acetolactate <=> (R)-Acetoin. (S)-2-Acetolactate <=> (R)-Acetoin + CO2 (R02948, EC 4.1.1.5). Catalysed by acetolactate decarboxylase: UGYR_01175.
* Diacetyl <=> (S)-Acetoin. Diacetyl + NADH + H+ <=> (S)-Acetoin + NAD+ (R09078, EC 1.1.1.304). Catalysed by meso-butanediol dehydrogenase / (S,S)-butanediol dehydrogenase / diacetyl reductase: UGYR_03470.
* L-Valine <=> 3-Methyl-2-oxobutanoic acid. L-Valine + Pyruvate <=> 3-Methyl-2-oxobutanoic acid + L-Alanine (R01215, EC 2.6.1.66). Catalysed by valine--pyruvate aminotransferase: avtA (UGYR_10415); alanine-synthesizing transaminase: UGYR_04815.
* 2-Oxoglutarate <=> Succinyl-CoA. 2-Oxoglutarate + CoA + NAD+ <=> Succinyl-CoA + CO2 + NADH + H+ (R08549, EC 1.2.1.105). Catalysed by 2-oxoglutarate dehydrogenase E1 component: UGYR_15490; dihydrolipoyl dehydrogenase: UGYR_09580, UGYR_13290; 2-oxoglutarate dehydrogenase E2 component (dihydrolipoamide succinyltransferase): UGYR_15495.
* L-Glutamate <=> 2-Oxoglutarate. 2 L-Glutamate + NADP+ <=> L-Glutamine + 2-Oxoglutarate + NADPH + H+ (R00114, EC 1.4.1.13). Catalysed by glutamate synthase (NADPH) large chain: gltB (UGYR_07995); glutamate synthase (NADPH) small chain: UGYR_08000.
* L-Glutamate <=> L-Glutamyl 5-phosphate. ATP + L-Glutamate <=> ADP + L-Glutamyl 5-phosphate (R00239, EC 2.7.2.11). Catalysed by glutamate 5-kinase: UGYR_14230.
* L-Glutamate <=> N-Acetyl-L-glutamate. Acetyl-CoA + L-Glutamate <=> CoA + N-Acetyl-L-glutamate (R00259, EC 2.3.1.1). Catalysed by amino-acid N-acetyltransferase: UGYR_06825.
* N-Acetyl-L-glutamate <=> N-Acetyl-L-glutamate 5-phosphate. ATP + N-Acetyl-L-glutamate <=> ADP + N-Acetyl-L-glutamate 5-phosphate (R02649, EC 2.7.2.8). Catalysed by acetylglutamate kinase: UGYR_09630.
* Uroporphyrinogen I <=> Coproporphyrinogen I. Uroporphyrinogen I <=> Coproporphyrinogen I + 4 CO2 (R04972, EC 4.1.1.37). Catalysed by uroporphyrinogen decarboxylase: hemE.
* Heme <=> Heme O. Heme + H2O + trans,trans-Farnesyl diphosphate <=> Heme O + Diphosphate (R07411, EC 2.5.1.141). Catalysed by heme o synthase: UGYR_14480.
* 3-Phospho-D-glycerate <=> 3-Phospho-D-glyceroyl phosphate. ATP + 3-Phospho-D-glycerate <=> ADP + 3-Phospho-D-glyceroyl phosphate (R01512, EC 2.7.2.3). Catalysed by phosphoglycerate kinase: UGYR_07175.
* 3-Phospho-D-glycerate <=> 3-Phosphonooxypyruvate. 3-Phospho-D-glycerate + NAD+ <=> 3-Phosphonooxypyruvate + NADH + H+ (R01513, EC 1.1.1.95). Catalysed by D-3-phosphoglycerate dehydrogenase / 2-oxoglutarate reductase: UGYR_07140.
* L-Serine <=> Pyruvate. L-Serine <=> Pyruvate + Ammonia (R00220, EC 4.3.1.17, 4.3.1.19). Catalysed by L-serine dehydratase: UGYR_03025, UGYR_16220; threonine dehydratase: UGYR_07405, UGYR_09465.
* L-Serine <=> O-Phospho-L-serine. O-Phospho-L-serine + H2O <=> L-Serine + Orthophosphate (R00582, EC 3.1.3.3). Catalysed by phosphoserine phosphatase: serB (UGYR_12775).
* O-Phospho-L-serine <=> 3-Phosphonooxypyruvate. O-Phospho-L-serine + 2-Oxoglutarate <=> 3-Phosphonooxypyruvate + L-Glutamate (R04173, EC 2.6.1.52). Catalysed by phosphoserine aminotransferase: UGYR_16480.
* L-Serine <=> L-Cysteine. L-Serine + Hydrogen sulfide <=> L-Cysteine + H2O (R00891, EC 4.2.1.22). Catalysed by cystathionine beta-synthase: UGYR_16210.
* L-Serine <=> L-Cystathionine. L-Serine + L-Homocysteine <=> L-Cystathionine + H2O (R01290, EC 4.2.1.22). Catalysed by cystathionine beta-synthase: UGYR_16210.
* L-Cystathionine <=> L-Cysteine. L-Cystathionine + H2O <=> L-Cysteine + Ammonia + 2-Oxobutanoate (R01001, EC 4.4.1.1). Catalysed by cystathionine gamma-lyase: UGYR_16205.
* L-Cystathionine <=> L-Homocysteine. L-Cystathionine + H2O <=> L-Homocysteine + Ammonia + Pyruvate (R01286, EC 4.4.1.13). Catalysed by cysteine-S-conjugate beta-lyase: UGYR_07570, UGYR_10775.
* L-Homocysteine <=> L-Methionine. 5-Methyltetrahydrofolate + L-Homocysteine <=> Tetrahydrofolate + L-Methionine (R00946, EC 2.1.1.13). Catalysed by 5-methyltetrahydrofolate--homocysteine methyltransferase: metH (UGYR_08635).
* 2-(2'-Methylthio)ethylmalic acid <=> 3-(2'-Methylthio)ethylmalic acid (R08620, EC 4.2.1.170). Catalysed by 3-isopropylmalate/(R)-2-methylmalate dehydratase large subunit: UGYR_13065.
* 2-Oxo-5-methylthiopentanoic acid <=> Homomethionine. 2-Oxo-5-methylthiopentanoic acid + L-Amino acid <=> Homomethionine + 2-Oxo acid (R08622, EC 2.6.1.-). Catalysed by branched-chain amino acid aminotransferase: UGYR_09475.
* L-Homocysteine <=> L-Methionine. 5-Methyltetrahydropteroyltri-L-glutamate + L-Homocysteine <=> Tetrahydropteroyltri-L-glutamate + L-Methionine (R04405, EC 2.1.1.14). Catalysed by 5-methyltetrahydropteroyltriglutamate--homocysteine methyltransferase: UGYR_08995.
* D-Glycerate <=> 2-Phospho-D-glycerate. D-Glycerate + ATP <=> 2-Phospho-D-glycerate + ADP (R08572, EC 2.7.1.165). Catalysed by glycerate 2-kinase: UGYR_09100.
* 2-Phospho-D-glycerate <=> Phosphoenolpyruvate. 2-Phospho-D-glycerate <=> Phosphoenolpyruvate + H2O (R00658, EC 4.2.1.11). Catalysed by enolase 1/2/3: eno (UGYR_13480).
* 2-Phospho-D-glycerate <=> 3-Phospho-D-glycerate (R01518, EC 5.4.2.11, 5.4.2.12). Catalysed by 2,3-bisphosphoglycerate-dependent phosphoglycerate mutase: gpmA (UGYR_15615); 2,3-bisphosphoglycerate-independent phosphoglycerate mutase: UGYR_09830; 2,3-bisphosphoglycerate-dependent phosphoglycerate mutase: UGYR_12825.
* Ammonia <=> L-Glutamine. L-Glutamine + H2O <=> L-Glutamate + Ammonia (R00256, EC 3.5.1.2, 6.3.5.5). Catalysed by glutaminase: UGYR_03350, UGYR_07300; carbamoyl-phosphate synthase large subunit: carB; carbamoyl-phosphate synthase small subunit: UGYR_12945.
* L-Proline <=> (S)-1-Pyrroline-5-carboxylate. L-Proline + NAD+ <=> (S)-1-Pyrroline-5-carboxylate + NADH + H+ (R01248, EC 1.5.1.2). Catalysed by pyrroline-5-carboxylate reductase: UGYR_07270.
* L-Proline <=> (S)-1-Pyrroline-5-carboxylate. L-Proline + NADP+ <=> (S)-1-Pyrroline-5-carboxylate + NADPH + H+ (R01251, EC 1.5.1.2). Catalysed by pyrroline-5-carboxylate reductase: UGYR_07270.
* L-Proline <=> (S)-1-Pyrroline-5-carboxylate. L-Proline + Quinone <=> (S)-1-Pyrroline-5-carboxylate + Hydroquinone (R01253, EC 1.5.5.2). Catalysed by RHH-type transcriptional regulator, proline utilization regulon repressor / proline dehydrogenase / delta 1-pyrroline-5-carboxylate dehydrogenase: putA (UGYR_03505).
